One subsystem of Stanieria-Cyanosphaera (paromita98/RECONSTRUCTION-OF-GENOME-SCALE-METABOLIC-MODEL), a genome-scale metabolic model of Stanieria cyanosphaera: 29 reactions and 1 gene.

1. NAD+ phosphohydrolase, EC 3.6.1.9, 3.6.1.19
   H2O + NAD → 2 H+ + AMP + Nicotinamide ribonucleotide  (cytosol)

2. ATP:2'-deoxy-5-hydroxymethylcytidine-5'-diphosphate phosphotransferase, EC 2.7.4.6
   ATP + 2'-Deoxy-5-hydroxymethylcytidine-5'-diphosphate ⇌ ADP + 2'-Deoxy-5-hydroxymethylcytidine-5'-triphosphate  (cytosol)

3. ATP:UDP phosphotransferase, EC 2.7.4.6
   ATP + UDP ⇌ ADP + UTP  (cytosol)

4. Uridine triphosphate pyrophosphohydrolase, EC 3.6.1.9, 3.6.1.19
   H2O + UTP → PPi + 2 H+ + UMP  (cytosol)

5. FAD nucleotidohydrolase, EC 3.6.1.9, 3.6.1.19
   H2O + FAD → 2 H+ + AMP + FMN  (cytosol)

6. UDP-glucose glucophosphohydrolase, EC 3.6.1.9, 3.6.1.19
   H2O + UDP-glucose → 2 H+ + UMP + Glucose-1-phosphate  (cytosol)

7. ATP:GDP phosphotransferase, EC 2.7.4.6
   ATP + GDP ⇌ ADP + GTP  (cytosol)

8. ATP:nucleoside-diphosphate phosphotransferase, EC 2.7.4.6
   ATP + NDP ⇌ ADP + NTP  (cytosol)

9. GTP diphosphohydrolase (diphosphate-forming), EC 3.6.1.9, 3.6.1.19
   H2O + GTP → PPi + 2 H+ + GMP  (cytosol)

10. 3'-phosphoadenylyl-sulfate sulfohydrolase, EC 3.6.1.9, 3.6.1.19
   H2O + 3-phosphoadenylylsulfate → 2 H+ + Adenosine 3-5-bisphosphate + Sulfate  (cytosol)

11. ATP:CDP phosphotransferase, EC 2.7.4.6
   ATP + CDP ⇌ ADP + CTP  (cytosol)

12. ATP:IDP phosphotransferase, EC 2.7.4.6
   ATP + IDP ⇌ ADP + ITP  (cytosol)

13. Inosine 5'-triphosphate pyrophosphohydrolase, EC 3.6.1.9, 3.6.1.19
   H2O + ITP → PPi + 2 H+ + IMP  (cytosol)

14. ATP:dADP phosphotransferase, EC 2.7.4.6
   ATP + dADP ⇌ ADP + dATP  (cytosol)

15. ATP:dGDP phosphotransferase, EC 2.7.4.6
   ATP + dGDP ⇌ ADP + dGTP  (cytosol)

16. 2'-Deoxyguanosine 5'-triphosphate diphosphohydrolase, EC 3.6.1.9, 3.6.1.19
   H2O + dGTP → PPi + 2 H+ + dGMP  (cytosol)

17. ATP:dTMP phosphotransferase, EC 2.7.4.12, 2.7.4.13, 2.7.4.9
   H+ + ATP + dTMP ⇌ ADP + dTDP  (cytosol)
   Genes: NC_019748_1_4152426_4151839

18. ATP:dTDP phosphotransferase, EC 2.7.4.6
   ATP + dTDP ⇌ ADP + TTP  (cytosol)

19. ATP:dCDP phosphotransferase, EC 2.7.4.6
   ATP + dCDP ⇌ ADP + dCTP  (cytosol)

20. XTP pyrophosphohydrolase, EC 3.6.1.9, 3.6.1.19
   H2O + XTP → PPi + 2 H+ + XMP  (cytosol)

21. Deamino-NAD+ nucleotidohydrolase, EC 3.6.1.9, 3.6.1.19
   H2O + Deamido-NAD → 2 H+ + AMP + Nicotinate ribonucleotide  (cytosol)

22. Dephospho-CoA nucleotidohydrolase, EC 3.6.1.9, 3.6.1.19
   H2O + Dephospho-CoA → 2 H+ + AMP + Phosphopantetheine  (cytosol)

23. ATP:dIDP phosphotransferase, EC 2.7.4.6
   ATP + dIDP ⇌ ADP + dITP  (cytosol)

24. 2'-Deoxyinosine-5'-triphosphate pyrophosphohydrolase, EC 3.6.1.9, 3.6.1.19
   H2O + dITP → PPi + 2 H+ + dIMP  (cytosol)

25. Dinucleotide nucleotidohydrolase, EC 3.6.1.9, 3.6.1.19
   H2O + Dinucleotide → 2 Mononucleotide  (cytosol)

26. inosine triphosphate pyrophosphatase, EC 3.6.1.9, 3.6.1.19
   H2O + 6-Thioinosine-5'-triphosphate → PPi + H+ + 6-Thioinosine 5'-monophosphate  (cytosol)

27. ATP:dUMP phosphotransferase, EC 2.7.4.12, 2.7.4.13, 2.7.4.9
   H+ + ATP + dUMP ⇌ ADP + dUDP  (cytosol)
   Genes: NC_019748_1_4152426_4151839

28. ATP:dUDP phosphotransferase, EC 2.7.4.6
   ATP + dUDP ⇌ ADP + dUTP  (cytosol)

29. dUTP nucleotidohydrolase, EC 3.6.1.9, 3.6.1.19
   H2O + dUTP → PPi + 2 H+ + dUMP  (cytosol)

Subsystem: pyrimidine deoxyribonucleotides de novo biosynthesis II